filtered-Reactions.tbl (DriesClose/Validation-PaRMMoSaHN): D-xylose degradation IV
Organism: an organism or community that the file does not name
3 reactions and 5 genes.

1. Glycolate:NAD+ oxidoreductase, EC 1.1.1.29
   NAD + Glycolate -> H+ + Glyoxalate + NADH  (cytosol)
   Genes: HFBJIN_05045 or HFBJIN_10075 or HFBJIN_25225
   KEGG R00717; MetaNetX MNXR100331

2. D-Glycerate:NAD+ 2-oxidoreductase, EC 1.1.1.29
   NAD + Glycerate <-> H+ + NADH + Hydroxypyruvate  (cytosol)
   Genes: HFBJIN_05045 or HFBJIN_10075 or HFBJIN_25225
   KEGG R01388; MetaNetX MNXR100325

3. D-Xylonate hydro-lyase, EC 4.2.1.82
   D-Xylonate -> H2O + 2-Dehydro-3-deoxy-D-xylonate  (cytosol)
   Genes: HFBJIN_08160 or HFBJIN_20810
   KEGG R02429; MetaNetX MNXR107501

Genes: HFBJIN_05045, HFBJIN_10075, HFBJIN_25225, HFBJIN_08160, HFBJIN_20810